Model Exported from COBRA Toolbox (emilpaulitz/PCM): MetaCyc:reactive oxygen species degradation
Organism: an organism or community that the file does not name
4 reactions and 2 genes.

- 2 Hydrogen peroxide + 0.447201 prot_standard => 2 H2O, water + O2, oxygen in the chloroplast. hydrogen-peroxide:hydrogen-peroxide oxidoreductase (EC 1.11.1.21, 1.11.1.6), no gene assigned. Rhea 20309, 20310; KEGG R00009; MetaNetX MNXR96455. Imported from aragem model, gpr from Uniprot
- O2, oxygen + Hydrogen peroxide + 5.09417e-05 prot_G00518 => 2 H+, proton + 2 Superoxide in the chloroplast. superoxide:superoxide oxidoreductase (reversible) (EC 1.15.1.1), encoded by ATN13_2G27460. Rhea 20696, 20697; KEGG R00275; MetaNetX MNXR191196.
- 2 H+, proton + 2 Superoxide + 5.09417e-05 prot_G00518 => O2, oxygen + Hydrogen peroxide in the chloroplast. superoxide:superoxide oxidoreductase (EC 1.15.1.1), encoded by ATN13_2G27460. Rhea 20696, 20697; KEGG R00275; MetaNetX MNXR191196.
- Hydrogen peroxide + 2 Glutathione + 0.0106857 prot_Q9SZ54 => 2 H2O, water + Glutathione disulfide in the chloroplast. glutathione:hydrogen-peroxide oxidoreductase (EC 1.11.1.9), encoded by At4g31870. Rhea 16833, 16834; KEGG R00274; MetaNetX MNXR100446. Imported from aragem model, gpr from Uniprot

Genes: At4g31870, ATN13_2G27460